Path2Models BMID000000141323: Porphyrin and chlorophyll metabolism
Organism: Streptococcus pasteurianus (strain ATCC 43144 / JCM 5346 / CDC 1723-81)
8 reactions and 6 genes.
The model assigns no subsystems; reactions are grouped by the KEGG pathway of their KEGG reaction, so a group may be only a fragment of its pathway. Arrows are two-way because the pipeline did not curate directions.

- bis(beta-glucosyluronate)bilirubin + 2 H2O + 3 AH2 <=> 2 D-glucopyranuronate + 3 an oxidized electron acceptor + D-Urobilinogen in the intracellular. Bilirubin beta-diglucuronide glucuronosohydrolase (EC 1.-.-.-, 3.2.1.31), encoded by SGPB_0962. KEGG R04979.
- 4 H(+) + uroporphyrinogen III(8-) <=> 4 CO(2) + coproporphyrinogen III(4-) in the intracellular. Uroporphyrinogen-III carboxy-lyase (EC 4.1.1.37), encoded by SGPB_1181 or MetaCyc_GJYA_1248_MONOMER. KEGG R03197.
- 2 CO(2) + 2 5'-deoxyadenosine + protoporphyrinogen(2-) + 2 L-methionine zwitterion <=> 2 S-adenosyl-L-methionine + coproporphyrinogen III(4-) in the intracellular. coproporphyrinogen-III:S-adenosyl-L-methionine oxidoreductase(decarboxylating) (EC 1.3.99.22), encoded by SGPB_1352 or MetaCyc_GJYA_1421_MONOMER. KEGG R06895.
- 2 H(+) + dioxygen + coproporphyrinogen III(4-) <=> 2 CO(2) + 2 H2O + protoporphyrinogen(2-) in the intracellular. Coproporphyrinogen:oxygen oxidoreductase(decarboxylating) (EC 1.3.3.3), encoded by SGPB_1352. KEGG R03220.
- 4 H(+) + uroporphyrinogen I <=> 4 CO(2) + coproporphyrinogen I in the intracellular. Uroporphyrinogen I carboxy-lyase (EC 4.1.1.37), encoded by SGPB_1181 or MetaCyc_GJYA_1248_MONOMER. KEGG R04972.
- 3 hydrogen peroxide + Protoporphyrin <=> protoporphyrinogen(2-) + 3 dioxygen in the intracellular. protoporphyrinogen-IX:oxygen oxidoreductase (EC 1.3.3.4), no gene assigned. KEGG R03222.
- ATP + L-glutamate + tRNA(Glu) <=> diphosphate(3-) + AMP + L-glutamyl-tRNA(Glu) in the intracellular. L-glutamate:tRNA(Glu) ligase (AMP-forming) (EC 6.1.1.17, 6.1.1.24), encoded by SGPB_1874. KEGG R05578.
- 2 H(+) + heme b <=> Fe(2+) + Protoporphyrin in the intracellular. protoheme ferro-lyase (protoporphyrin-forming) (EC 4.99.1.1), no gene assigned. KEGG R00310.